Valine, leucine and isoleucine degradation in Bifidobacterium longum NCC2705
Subsystem of KBase model GCF_000007525.1, a genome-scale metabolic model of Bifidobacterium longum NCC2705. It holds 4 reactions and 2 genes.
The model file names no subsystems; reactions are grouped by the subsystem or pathway that their identifiers have in BiGG, VMH, KEGG or MetaCyc, so a group may be only a fragment of its pathway.

reaction | equation | compartment | EC | gene rule | PMID
rxn02933_c0: (2S,3S)-3-hydroxy-2-methylbutanoyl-CoA:NAD+ oxidoreductase | NAD + 2-methyl-3-hydroxy-butyryl-CoA <=> NADH + H+ + 2-Methylacetoacetyl-CoA | cytosol | 1.1.1.178, 1.1.1.35 | BL0058 | -
rxn01575_c0: L-Isoleucine:2-oxoglutarate aminotransferase | 2-Oxoglutarate + L-Isoleucine <=> L-Glutamate + 3MOP | cytosol | 2.6.1.42 | BL0852 | -
rxn00903_c0: L-Valine:2-oxoglutarate aminotransferase | 2-Oxoglutarate + L-Valine <=> L-Glutamate + 3-Methyl-2-oxobutanoate | cytosol | 2.6.1.42, 2.6.1.6 | BL0852 | -
rxn00806_c0: L-Leucine:2-oxoglutarate aminotransferase | 2-Oxoglutarate + L-Leucine <=> L-Glutamate + 4MOP | cytosol | 2.6.1.42, 2.6.1.6, 2.6.1.67 | BL0852 | -